One subsystem of KBase model GCF_000828475.1, a genome-scale metabolic model of Methyloceanibacter caenitepidi: 18 reactions and 10 genes.
The model file names no subsystems; reactions are grouped by the subsystem or pathway that their identifiers have in BiGG, VMH, KEGG or MetaCyc, so a group may be only a fragment of its pathway.

1. phosphoenolpyruvate:D-arabinose-5-phosphate C-(1-carboxyvinyl)transferase (phosphate-hydrolysing, 2-carboxy-2-oxoethyl-forming), EC 2.5.1.55, 4.1.2.16
   H2O + Phosphoenolpyruvate + D-Arabinose5-phosphate → Phosphate + 3-Deoxy-D-manno-octulosonate8-phosphate  (cytosol)
   Genes: GL4_RS10285

2. 3-Deoxy-D-manno-octulosonate-8-phosphate 8-phosphohydrolase, EC 3.1.3.45
   H2O + 3-Deoxy-D-manno-octulosonate8-phosphate → Phosphate + KDO  (cytosol)

3. CTP:3-deoxy-D-manno-octulosonate cytidylyltransferase, EC 2.7.7.38
   CTP + KDO → PPi + H+ + CMP-KDO  (cytosol)
   Genes: GL4_RS03655

4. CMP-3-deoxy-D-manno-oct-2-ulosonate:(KDO)-lipid IVA 3-deoxy-D-manno-oct-2-ulosonate transferase, EC 2.4.99.13
   CMP-KDO + KDO-lipid IV(A) ⇌ CMP + H+ + kdo2-lipid iva  (cytosol)
   Genes: GL4_RS04680

5. Endotoxin Synthesis (lauroyl transferase), EC 2.3.1.-, 2.3.1.241
   kdo2-lipid iva + Dodecanoyl-ACP → Lauroyl-KDO2-lipid IV(A) + ACP  (cytosol)
   Genes: GL4_RS09315

6. Endotoxin Synthesis (myristoyl transferase), EC 2.3.1.-
   Lauroyl-KDO2-lipid IV(A) + Myristoyl-ACP → kdo2-lipid a + ACP  (cytosol)

7. CMP-3-deoxy-D-manno-oct-2-ulosonate:lipid IVA 3-deoxy-D-manno-oct-2-ulosonate transferase, EC 2.4.99.12
   CMP-KDO + Lipid IV(A) ⇌ CMP + H+ + KDO-lipid IV(A)  (cytosol)
   Genes: GL4_RS04680

8. (R)-3-Hydroxytetradecanoly-[acyl-carrier-protein]:UDP-N-acetyl-glucosamine 3-O-(3-hydroxytetradecanoyl)transferase, EC 2.3.1.129
   UDP-N-acetylglucosamine + H+ + HMA → UDP-3-O-(beta-hydroxymyristoyl)-N-acetylglucosamine + ACP  (cytosol)
   Genes: GL4_RS10190

9. UDP-3-O-[(3R)-3-hydroxymyristoyl]-N-acetylglucosamine amidohydrolase, EC 3.5.1.108
   H2O + UDP-3-O-(beta-hydroxymyristoyl)-N-acetylglucosamine ⇌ Acetate + UDP-3-O-(beta-hydroxymyristoyl)-D-glucosamine  (cytosol)
   Genes: GL4_RS07640

10. (3R)-3-hydroxymyristoyl-[acyl-carrier protein]:UDP-3-O-[(3R)-3-hydroxymyristoyl]-alpha-D-glucosamine N-acetyltransferase, EC 2.3.1.191
   UDP-3-O-(beta-hydroxymyristoyl)-D-glucosamine + HMA → UDP-2,3-bis(3-hydroxytetradecanoyl)glucosamine + ACP  (cytosol)
   Genes: GL4_RS10180 and GL4_RS14735

11. UDP-2,3-bis(3-hydroxytetradecanoyl)glucosamine:2,3-bis-(3-hydroxytetradecanoyl)-alpha-D-glucosaminyl-1-phosphate 2,3-bis(3-hydroxytetradecanoyl)-glucosaminyltransferase, EC 2.4.1.182
   UDP-2,3-bis(3-hydroxytetradecanoyl)glucosamine + Lipid X ⇌ UDP + Lipid A disaccharide  (cytosol)
   Genes: GL4_RS13445

12. ATP:2,3,2',3'-tetrakis(3-hydroxytetradecanoyl)-D-glucosaminyl-beta-D-1,6-glucosaminyl-alpha-phosphate 4-O'-phosphotransferase, EC 2.7.1.130
   ATP + Lipid A disaccharide ⇌ ADP + H+ + Lipid IV(A)  (cytosol)
   Genes: GL4_RS04675

13. UDP-2,3-bis[(3R)-3-hydroxymyristoyl]-alpha-D-glucosamine 2,3-bis[(3R)-3-hydroxymyristoyl]-beta-D-glucosaminyl 1-phosphate phosphohydrolase, EC 3.6.1.54
   H2O + UDP-2,3-bis(3-hydroxytetradecanoyl)glucosamine → 2 H+ + UMP + Lipid X  (cytosol)

14. D-glycero-beta-D-manno-heptose-7-phosphate aldose-ketose-isomerase, EC 5.3.1.28
   Sedoheptulose7-phosphate → D-Glycero-D-manno-heptose7-phosphate  (cytosol)

15. ATP:D-glycero-beta-D-manno-heptose 7-phosphate 1-phosphotransferase, EC 2.7.1.167
   ATP + D-Glycero-D-manno-heptose7-phosphate → ADP + H+ + D-Glycero-D-manno-heptose1-7-bisphosphate  (cytosol)

16. D-glycero-beta-D-manno-heptose 1,7-bisphosphate 7-phosphohydrolase, EC 3.1.3.82
   H2O + D-Glycero-D-manno-heptose1-7-bisphosphate → Phosphate + D-Glycero-D-manno-heptose1-phosphate  (cytosol)

17. ATP:D-glycero-beta-D-manno-heptose 1-phosphate adenylyltransferase, EC 2.7.7.70
   ATP + D-Glycero-D-manno-heptose1-phosphate → PPi + ADP-D-glycero-D-manno-heptose  (cytosol)

18. ADP-D-glycero-D-manno-heptose 6-epimerase, EC 5.1.3.20
   ADP-D-glycero-D-manno-heptose → ADP-L-glycero-D-manno-heptose  (cytosol)

Subsystem: Lipopolysaccharide biosynthesis